One subsystem of AGORA2 Streptococcus sanguinis SK1056, a genome-scale metabolic model of Streptococcus sanguinis SK1056, version 2.01: 22 reactions and 31 genes.

reaction | equation | compartment | EC | gene rule | PMID
Hexosaminidase | N,N-diacetylchitobiose + H2O <-> 2 N-acetyl-D-glucosamine | cytosol | 3.2.1.52 | WP_002921421.1 or HMPREF9393_RS03790 | -
N-Acetylglucosamine Kinase | N-acetyl-D-glucosamine + ATP -> N-acetyl-D-glucosamine 6-phosphate(2-) + ADP + H+ | cytosol | 2.7.1.59 | - | -
Phosphoacetylglucosamine Mutase | N-acetyl-D-glucosamine 6-phosphate(2-) <-> N-Acetyl-D-glucosamine 1-phosphate | cytosol | 5.4.2.3 | HMPREF9393_RS02700 or WP_002921064.1 | -
UDP-N-Acetylglucosamine Diphosphorylase | N-Acetyl-D-glucosamine 1-phosphate + H+ + UTP -> Diphosphate + UDP-N-acetyl-alpha-D-glucosamine(2-) | cytosol | 2.7.7.23 | 888820.3.174_5_4.peg | -
UDP-N-acetylglucosamine 2-epimerase | UDP-N-acetyl-alpha-D-glucosamine(2-) <-> UDP-N-acetyl-D-mannosamine | cytosol | 5.1.3.14 | HMPREF9393_RS09845 or WP_002923019.1 | -
beta-1,4-N-acetylmannosaminyltransferase | UDP-N-acetyl-D-mannosamine + Undecaprenyl diphospho N-acetyl-glucosamine <-> N-Acetyl-beta-D-mannosaminyl-1,4-N-acetyl-D- glucosaminyldiphosphoundecaprenol + H+ + UDP | cytosol | 2.4.1.187 | - | -
UDP-N-acetyl-D-glucosamine 2-epimerase (Hydrolysis) | H2O + UDP-N-acetyl-alpha-D-glucosamine(2-) <-> N-acetyl-D-mannosamine + H+ + UDP | cytosol | 3.2.1.183, 5.1.3.14, 5.1.3.7 | WP_002923019.1 or HMPREF9393_RS09845 | -
N-acetylneuraminate synthase | N-acetyl-D-mannosamine + H2O + Phosphoenolpyruvate -> N-acetylneuraminate + phosphate | cytosol | 2.5.1.56, 4.1.3.19 | WP_002920786.1 | -
N-Acetylneuraminate lyase | N-acetylneuraminate -> N-acetyl-D-mannosamine + Pyruvate | cytosol | 4.1.3.3 | (WP_002922729.1 or HMPREF9393_RS08565) or (WP_002922729.1 or HMPREF9393_RS08565) | -
N-Acetyl-D-Mannosamine Kinase | N-acetyl-D-mannosamine + ATP -> N-acetyl-D-mannosamine 6-phosphate(2-) + ADP + H+ | cytosol | 2.7.1.60 | HMPREF9393_RS08560 | -
N-Acetylneuraminate 9-Phosphate Pyruvate-Lyase (Pyruvate-Phosphorylating) | N-acetyl-D-mannosamine 6-phosphate(2-) + H2O + Phosphoenolpyruvate -> N-Acetylneuraminate 9-phosphate + phosphate | cytosol | 2.5.1.57 | WP_002920786.1 | -
N-acetylmannosamine 6-phosphate epimerase | N-acetyl-D-mannosamine 6-phosphate(2-) <-> N-acetyl-D-glucosamine 6-phosphate(2-) | cytosol | 5.1.3.9 | HMPREF9393_RS08600 or WP_002922738.1 | -
N-Acetylglucosamine-6-Phosphate Deacetylase | N-acetyl-D-glucosamine 6-phosphate(2-) + H2O -> Acetate + D-Glucosamine 6-phosphate | cytosol | 3.5.1.25 | WP_042763254.1 or HMPREF9393_RS11155 | -
Glucosamine-6-Phosphate Deaminase | D-Glucosamine 6-phosphate + H2O -> D-Fructose 6-phosphate + Ammonium | cytosol | 3.5.99.6 | HMPREF9393_RS05310 or WP_002921832.1 | -
Glutamine-Fructose-6-Phosphate Transaminase | D-Fructose 6-phosphate + L-glutamine -> D-Glucosamine 6-phosphate + L-glutamate | cytosol | 2.6.1.16 | 888820.3.1557.peg | -
CMP Sialic Acid Synthase | N-acetylneuraminate + CTP -> CMP-N-acetyl-beta-neuraminate(2-) + Diphosphate | cytosol | 2.7.7.43 | HMPREF9393_RS10695 | -
Acetyl-CoA:N-acetylneuraminate 4-O-acetyltransferase | Acetyl-CoA + N-acetylneuraminate <-> N-Acetyl-4-O-acetylneuraminate + CoA | cytosol | - | WP_002920905.1 | -
UDP-N-Acetylglucosamine 4-Epimerase | UDP-N-acetyl-alpha-D-glucosamine(2-) <-> UDP-N-acetyl-D-galactosamine(2-) | cytosol | 5.1.3.7 | HMPREF9393_RS04040 or WP_002922645.1 or HMPREF9393_RS08220 | -
UDP-N-acetylglucosamine 1-carboxyvinyltransferase (EC 2.5.1.7) | Phosphoenolpyruvate + UDP-N-acetyl-alpha-D-glucosamine(2-) <-> phosphate + UDP-N-acetyl-3-O-(1-carboxyvinyl)-D-glucosamine | cytosol | 2.5.1.7 | WP_002921764.1 or HMPREF9393_RS01560 or HMPREF9393_RS05080 or WP_002895048.1 | -
CDPglucose 4,6-hydro-lyase | CDPglucose -> CDP-4-dehydro-6-deoxy-D-glucose + H2O | cytosol | 4.2.1.45 | HMPREF9393_RS10935 or WP_002923295.1 | -
UDPglucosamine 4-epimerase | UDP-glucosamine <-> UDP-galactosamine | cytosol | - | WP_002922645.1 or HMPREF9393_RS08220 or HMPREF9393_RS04040 | -
UDPgalactopyranose mutase | UDP-D-galactose(2-) -> UDP-D-galacto-1,4-furanose | cytosol | 5.4.99.9 | WP_002922652.1 or HMPREF9393_RS08230 | -

Subsystem: Aminosugar metabolism